One subsystem of 727.972 (emmamglass/PATHGENN), a genome-scale metabolic model of Haemophilus influenzae: 4 reactions and 4 genes.
The model file names no subsystems; reactions are grouped by the subsystem or pathway that their identifiers have in BiGG, VMH, KEGG or MetaCyc, so a group may be only a fragment of its pathway.
Identifiers like kst:KSMBR1_3469 are KEGG genes, often of other species, which seem to stand in for this genome's matching genes.

- 4-Carboxymuconolactone + H+ → 3-oxoadipate-enol-lactone + CO2 in the cytosol. 4-Carboxymuconolactone carboxy-lyase (EC 4.1.1.44), encoded by kst:KSMBR1_3469 or rsc:RCFBP_11121.
- 2-Hydroxymuconate ⇌ 4-Oxalocrotonate in the cytosol. 4-oxalocrotonate tautomerase (EC 5.3.2.-, 5.3.2.6), encoded by byi:BYI23_B008580.
- Parapyruvate ⇌ 2 Pyruvate in the cytosol. 4-Hydroxy-4-Methyl-2-Oxoglutarate Pyruvate-Lyase (Pyruvate-Forming) (EC 4.1.3.17), encoded by nml:Namu_3330.
- 4-Carboxy-4-hydroxy-2-oxoadipate ⇌ Pyruvate + Oxaloacetate in the cytosol. 4-Carboxy-4-Hydroxy-2-Oxoadipate Oxaloacetate-Lyase (Pyruvate-Forming) (EC 4.1.3.17), encoded by nml:Namu_3330.

Genes: kst:KSMBR1_3469, rsc:RCFBP_11121, byi:BYI23_B008580, nml:Namu_3330

Subsystem: Benzoate degradation